16bestgem Ectocarpus sp6 SP: mitochondrial NADPH production (yeast)
Organism: Ectocarpus
5 reactions and 52 genes.

1. aldehyde dehydrogenase [NAD(P)+] (ALDEHYDE-DEHYDROGENASE-NADP+-RXN)
   an aldehyde + NADP+ + H2O => a carboxylate + NADPH + 2 H+  (cytosol)
   Genes: (Ecto_sp6_S_contig49_12975_1) or (Ecto_sp6_S_contig17_4811_1 and Ecto_sp6_S_contig119_1905_1)

2. CoA-independent aldehyde dehydrogenase (ALDHDEHYDROG-RXN)
   an aldehyde + NAD+ + H2O => a carboxylate + NADH + 2 H+  (cytosol)
   Genes: (Ecto_sp6_S_contig17_4811_1 and Ecto_sp6_S_contig119_1905_1) or (Ecto_sp6_S_contig49_12975_1) or (Ecto_sp6_S_contig42_12065_1) or (Ecto_sp6_S_contig41_11987_1 and Ecto_sp6_S_contig41_11986_1) or (Ecto_sp6_S_contig105_1004_1) or (Ecto_sp6_S_contig119_1905_1) or (Ecto_sp6_S_contig266_8085_1 and Ecto_sp6_S_contig22_6825_1) or (Ecto_sp6_S_contig17_4811_1) or (Ecto_sp6_S_contig305_9334_1 and Ecto_sp6_S_contig2_6023_1) or (Ecto_sp6_S_contig68_15735_1) or (Ecto_sp6_S_contig34_10106_1) or (Ecto_sp6_S_contig31_9420_1)

3. ATP:NAD+ 2'-phosphotransferase (NAD-KIN-RXN)
   NAD+ + ATP => H+ + NADP+ + ADP  (cytosol)
   Genes: (Ecto_sp6_S_contig47_12817_1) or (Ecto_sp6_S_contig2_5726_1) or (Ecto_sp6_S_contig100_699_1) or (Ecto_sp6_S_contig24_7414_1) or (Ecto_sp6_S_contig21_6665_1) or (Ecto_sp6_S_contig16_4495_1) or (Ecto_sp6_S_contig11_1234_1) or (Ecto_sp6_S_contig44_12357_1) or (Ecto_sp6_S_contig37_10666_1)

4. NADH kinase (NADH-KINASE-RXN)
   NADH + ATP => H+ + NADPH + ADP  (cytosol)
   Genes: (Ecto_sp6_S_contig2_5726_1) or (Ecto_sp6_S_contig47_12817_1)

5. NADH dehydrogenase (ubiquinone-8 ) (RXN0-5330)
   a ubiquinone + NADH + H+ => a ubiquinol + NAD+  (cytosol)
   Genes: (Ecto_sp6_S_contig51_13545_1) or (Ecto_sp6_S_contig328_9836_1 and Ecto_sp6_S_contig323_9813_1) or (Ecto_sp6_S_contig27_8144_1) or (Ecto_sp6_S_contig38_10933_1) or (Ecto_sp6_S_contig21_6575_1) or (Ecto_sp6_S_contig75_16633_1) or (Ecto_sp6_S_contig35_10482_1) or (Ecto_sp6_S_contig40_11714_1) or (Ecto_sp6_S_contig2_5982_1) or (Ecto_sp6_S_contig61_14935_1) or (Ecto_sp6_S_contig2_5789_1) or (Ecto_sp6_S_contig34_10163_1) or (Ecto_sp6_S_contig8_16985_1) or (Ecto_sp6_S_contig41_11965_1) or (Ecto_sp6_S_contig61_14935_1 and Ecto_sp6_S_contig2_5789_1 and Ecto_sp6_S_contig41_11965_1) or (Ecto_sp6_S_contig42_12146_1) or (Ecto_sp6_S_contig323_9820_1) or (Ecto_sp6_S_contig20_6103_1) or (Ecto_sp6_S_contig328_9838_1) or (Ecto_sp6_S_contig328_9839_1 and Ecto_sp6_S_contig2_6084_1) or (Ecto_sp6_S_contig52_13695_1) or (Ecto_sp6_S_contig28_8480_1) or (Ecto_sp6_S_contig62_15070_1) or (Ecto_sp6_S_contig24_7415_1) or (Ecto_sp6_S_contig31_9463_1 and Ecto_sp6_S_contig31_9462_1) or (Ecto_sp6_S_contig328_9839_1) or (Ecto_sp6_S_contig17_4793_1) or (Ecto_sp6_S_contig7_16145_1)